Valine, leucine and isoleucine degradation in an organism or community that the file does not name
Subsystem of 2014_05_22_model (marichards/methanococcus), a genome-scale metabolic model of an organism or community that the file does not name. It holds 3 reactions and 1 gene.
The model file names no subsystems; reactions are grouped by the subsystem or pathway that their identifiers have in BiGG, VMH, KEGG or MetaCyc, so a group may be only a fragment of its pathway.

reaction | equation | compartment | EC | gene rule | PMID
L-Leucine:2-oxoglutarate aminotransferase | 2-Oxoglutarate + L-Leucine <=> L-Glutamate + 4MOP | cytosol | 2.6.1.42, 2.6.1.6, 2.6.1.67 | mmp0132 | -
L-Isoleucine:2-oxoglutarate aminotransferase | 2-Oxoglutarate + L-Isoleucine <=> L-Glutamate + 3MOP | cytosol | 2.6.1.42 | mmp0132 | -
L-Valine:2-oxoglutarate aminotransferase | 2-Oxoglutarate + L-Valine <=> 3-Methyl-2-oxobutanoate + L-Glutamate | cytosol | 2.6.1.42, 2.6.1.6 | mmp0132 | -